One subsystem of P3_H11 (Mvgnu/glyclact), a genome-scale metabolic model of an organism or community that the file does not name: 6 reactions and 1 gene.
The model file names no subsystems; reactions are grouped by the subsystem or pathway that their identifiers have in BiGG, VMH, KEGG or MetaCyc, so a group may be only a fragment of its pathway.

- H2O + NADH -> (R)-NADHX in the cytosol. NADH hydratase, spontaneous (no gene).
- Adenosine 5'-(3-{5-[(2S)-5-carbamoyl-2-hydroxy-3,4-dihydropyridin-1-yl]-5-deoxy-?-D-ribofuranosyl} dihydrogen diphosphate) <-> (R)-NADHX in the cytosol. NADHX epimerase, encoded by FBBCLEJG_00326.
- ADP + Adenosine 5'-(3-{5-[(2S)-5-carbamoyl-2-hydroxy-3,4-dihydropyridin-1-yl]-5-deoxy-?-D-ribofuranosyl} dihydrogen diphosphate) -> AMP + H+ + NADH + Phosphate in the cytosol. NADHX dehydratase, encoded by FBBCLEJG_00326.
- H2O + NADPH -> (R)-NADPHX in the cytosol. NADPH hydratase, spontaneous (no gene).
- (R)-NADPHX <-> (S)-NADPHX in the cytosol. NADPHX epimerase, encoded by FBBCLEJG_00326.
- ADP + (S)-NADPHX -> AMP + H+ + NADPH + Phosphate in the cytosol. NADPHX dehydratase, encoded by FBBCLEJG_00326.

Subsystem: Metabolite Repair